One subsystem of Path2Models BMID000000142662, a genome-scale metabolic model of Corynebacterium pseudotuberculosis (strain I19): 17 reactions and 12 genes.
The model assigns no subsystems; reactions are grouped by the KEGG pathway of their KEGG reaction, so a group may be only a fragment of its pathway. Arrows are two-way because the pipeline did not curate directions.

- H(+) + pyruvate + D-glyceraldehyde 3-phosphate ⇌ CO(2) + 1-deoxy-D-xylulose 5-phosphate(2-) in the intracellular. 1-Deoxy-D-xylulose-5-phosphate pyruvate-lyase (carboxylating) (EC 2.2.1.7), encoded by CpI19_1202.
- H(+) + NADPH + 1-deoxy-D-xylulose 5-phosphate(2-) ⇌ 2-C-methyl-D-erythritol 4-phosphate(2-) + NADP(+) in the intracellular. 1-Deoxy-D-xylulose-5-phosphate isomeroreductase (EC 1.1.1.267), encoded by CpI19_1306.
- H(+) + diphosphate(3-) + 4-CDP-2-C-methyl-D-erythritol(2-) ⇌ H(+) + 2-C-methyl-D-erythritol 4-phosphate(2-) + CTP(3-) in the intracellular. CTP: 2-C-Methyl-D-erythritol 4-phosphate cytidylyltransferase (EC 2.7.7.60), encoded by CpI19_1768.
- Dimethylallyl diphosphate + H2O + NADP(+) ⇌ H(+) + NADPH + 1-hydroxy-2-methyl-2-(E)-butenyl 4-diphosphate in the intracellular. dimethyallyl diphosphate:NADP+ oxidoreductase (EC 1.17.1.2), encoded by CpI19_0742.
- H(+) + 2-C-methyl-D-erythritol 2,4-cyclic diphosphate(2-) + 2 reduced ferredoxin ⇌ 2 oxidized ferredoxin + H2O + 1-hydroxy-2-methyl-2-(E)-butenyl 4-diphosphate in the intracellular. (E)-4-hydroxy-3-methylbut-2-en-1-yl-diphosphate:oxidized ferredoxin oxidoreductase (hydrating) (EC 1.17.7.1), encoded by CpI19_1304.
- Dimethylallyl diphosphate + H2O + NAD(+) ⇌ H(+) + NADH(2-) + 1-hydroxy-2-methyl-2-(E)-butenyl 4-diphosphate in the intracellular. R08210 (EC 1.17.1.2), encoded by CpI19_0742.
- H2O + NADP(+) + Isopentenyl diphosphate ⇌ H(+) + NADPH + 1-hydroxy-2-methyl-2-(E)-butenyl 4-diphosphate in the intracellular. isopentenyl-diphosphate:NAD(P)+ oxidoreductase (EC 1.17.1.2), encoded by CpI19_0742.
- H2O + NAD(+) + Isopentenyl diphosphate ⇌ H(+) + NADH(2-) + 1-hydroxy-2-methyl-2-(E)-butenyl 4-diphosphate in the intracellular. isopentenyl-diphosphate:NAD+ oxidoreductase (EC 1.17.1.2), encoded by CpI19_0742.
- H(+) + 4-CDP-2-C-methyl-D-erythritol 2-phosphate + ADP ⇌ 4-CDP-2-C-methyl-D-erythritol(2-) + ATP in the intracellular. ATP:4-(Cytidine 5'-diphospho)-2-C-methyl-D-erythritol 2-phosphotransferase (EC 2.7.1.148), encoded by CpI19_0682.
- 4-CDP-2-C-methyl-D-erythritol 2-phosphate ⇌ 2-C-methyl-D-erythritol 2,4-cyclic diphosphate(2-) + CMP in the intracellular. 2-Phospho-4-(cytidine 5'-diphospho)-2-C-methyl-D-erythritol CMP-lyase (cyclizing) (EC 4.6.1.12), encoded by CpI19_1767.
- Dimethylallyl diphosphate ⇌ Isopentenyl diphosphate in the intracellular. Isopentenyl-diphosphate delta3-delta2-isomerase (EC 5.3.3.2), encoded by CpI19_1545.
- Dimethylallyl diphosphate + Isopentenyl diphosphate ⇌ Geranyl diphosphate + diphosphate(3-) in the intracellular. GPPSYN-RXN (EC 2.5.1.1, 2.5.1.10, 2.5.1.29), encoded by CpI19_1413.
- 3 H(+) + Geranyl diphosphate + Isopentenyl diphosphate ⇌ diphosphate(3-) + (2Z,6E)-Farnesyl diphosphate in the intracellular. Z-farnesyl diphosphate synthase (EC 2.5.1.68), encoded by CpI19_0724.
- Geranyl diphosphate + Isopentenyl diphosphate ⇌ diphosphate(3-) + Farnesyl diphosphate in the intracellular. Geranyl-diphosphate:isopentenyl-diphosphate geranyltrans-transferase (EC 2.5.1.1, 2.5.1.10, 2.5.1.29), encoded by CpI19_1413.
- Farnesyl diphosphate + 8 Isopentenyl diphosphate ⇌ 8 diphosphate(3-) + Undecaprenyl diphosphate in the intracellular. (2E,6E)-farnesyl-diphosphate:isopentenyl-diphosphate cistransferase (adding 8 isopentenyl units) (EC 2.5.1.31), encoded by CpI19_1527.
- Farnesyl diphosphate + Isopentenyl diphosphate ⇌ diphosphate(3-) + Geranylgeranyl diphosphate in the intracellular. trans,trans-Farnesyl-diphosphate:isopentenyl-diphosphate farnesyltranstransferase (EC 2.5.1.29), encoded by CpI19_1413.
- Farnesyl diphosphate + 4 Isopentenyl diphosphate ⇌ 4 diphosphate(3-) + all-trans-Heptaprenyl diphosphate in the intracellular. (2E,6E)-farnesyl-diphosphate:isopentenyl-diphosphate farnesyltranstransferase (adding 4 isopentenyl units) (EC 2.5.1.30), encoded by CpI19_0307.

Genes: CpI19_1202, CpI19_1306, CpI19_1768, CpI19_0682, CpI19_1767, CpI19_1304, CpI19_0742, CpI19_1545, CpI19_1413, CpI19_0724, CpI19_1527, CpI19_0307

Subsystem: Terpenoid backbone biosynthesis